Oxidative Phosphorylation in an organism or community that the file does not name
Subsystem of ixeh674 (xw685813-arch/ecixeh674), a genome-scale metabolic model of an organism or community that the file does not name. It holds 5 reactions and 3 genes.
The model file names no subsystems; reactions are grouped by the subsystem or pathway that their identifiers have in BiGG, VMH, KEGG or MetaCyc, so a group may be only a fragment of its pathway.

- L-Lactate + Menaquinone 8 → Pyruvate + Menaquinol 8 in the cytosol. L-Lactate dehydrogenase (menaquinone) (EC 1.1.2.3), encoded by Ethha_1350 and Ethha_2705. MetaNetX MNXR101275.
- L-Lactate + Ubiquinone-8 → Pyruvate + Ubiquinol-8 in the cytosol. lactate oxidation (EC 1.1.2.3), encoded by Ethha_1350 and Ethha_2705. Rhea 45817; MetaNetX MNXR101273.
- NADH + H+ + Menaquinone 8 → NAD + Menaquinol 8 in the cytosol. NADH dehydrogenase (menaquinone-8 & 0 protons) (EC 1.6.5.3), encoded by Ethha_0978. MetaNetX MNXR101863.
- NAD [cytosol] + 2.8 H+ [extracellular space] + 2-Demethylmenaquinol 8 [cytosol] → NADH [cytosol] + 3.8 H+ [cytosol] + 2-Demethylmenaquinone 8 [cytosol]. NADH dehydrogenase (demethylmenaquinone-8 & 2.8 protons) (EC 1.6.5.3), no gene assigned. MetaNetX MNXR101875.
- NADH + H+ + 2-Demethylmenaquinone 8 → NAD + 2-Demethylmenaquinol 8 in the cytosol. quinone reductase (EC 1.6.5.2, 1.6.5.3), encoded by Ethha_0978. MetaNetX MNXR101876.

Genes: Ethha_1350, Ethha_2705, Ethha_0978